A KEGG organism pathway
Organism: Tolypothrix sp. PCC 7712 (Prokaryotes > Bacteria > Cyanobacteriota > Tolypothrix)
Projected from a reference pathway through KEGG orthologs, so not all of it need apply to this organism.

Reaction sequence 1
(1) D-Glucose 1-phosphate => dTDP-glucose. dTTP + D-Glucose 1-phosphate <=> Diphosphate + dTDP-glucose (R02328, EC 2.7.7.24). Catalysed by glucose-1-phosphate thymidylyltransferase: rfbA (HGR01_01695).
(2) dTDP-glucose => dTDP-4-oxo-6-deoxy-D-glucose. dTDP-glucose <=> dTDP-4-oxo-6-deoxy-D-glucose + H2O (R06513, EC 4.2.1.46). Catalysed by dTDP-glucose 4,6-dehydratase: rfbB (HGR01_01690).
(3) dTDP-4-oxo-6-deoxy-D-glucose <=> dTDP-4-dehydro-beta-L-rhamnose (R06514, EC 5.1.3.13). Catalysed by dTDP-4-dehydrorhamnose 3,5-epimerase: rfbC (HGR01_01700), rfbC (HGR01_34230), rfbC (HGR01_34400).
(4) dTDP-4-dehydro-beta-L-rhamnose => dTDP-L-rhamnose. dTDP-L-rhamnose + NADP+ <=> dTDP-4-dehydro-beta-L-rhamnose + NADPH + H+ (R02777, EC 1.1.1.133). Catalysed by dTDP-4-dehydrorhamnose reductase: rfbD (HGR01_01705), HGR01_13570.

Name of this pathway: Polyketide sugar unit biosynthesis - Tolypothrix sp. PCC 7712
KEGG pathway toz00523
Class: Metabolism > Metabolism of terpenoids and polyketides

Modules complete in this genome
dTDP-L-Rha biosynthesis, Glc-1P => dTDP-L-Rha (M00793)
